AGORA2 Eubacterium rectale M104 1: Cholesterol metabolism
Organism: Eubacterium rectale M104 1
4 reactions and 3 genes.

1. Dimethylallyltranstransferase (DMATT), EC 2.5.1.1
   Dimethylallyl diphosphate + Isopentenyl diphosphate → Geranyl diphosphate + Diphosphate  (cytosol)
   Genes: 657317.3.peg.387
   Rhea 22411; KEGG R01658; MetaNetX MNXR97512

2. Geranyltranstransferase (GRTT), EC 2.5.1.10
   Geranyl diphosphate + Isopentenyl diphosphate → Farnesyl diphosphate + Diphosphate  (cytosol)
   Genes: 657317.3.peg.387
   Rhea 19364; KEGG R02003; MetaNetX MNXR99634

3. Farnesyltranstransferase (FRTT), EC 2.5.1.29
   Farnesyl diphosphate + Isopentenyl diphosphate → 2-trans,6-trans,10-trans-geranylgeranyl diphosphate(3-) + Diphosphate  (cytosol)
   Genes: 657317.3.peg.3383
   MetaNetX MNXR55435

4. Farnesyltranstransferase (Trans, Trans, Cis-Geranylgeranyl Diphosphate-Generating) (FT), EC 2.5.1.-
   Farnesyl diphosphate + Isopentenyl diphosphate → Diphosphate + trans,trans,cis-Geranylgeranyl diphosphate  (cytosol)
   Genes: 657317.3.peg.56
   MetaNetX MNXR99666

Genes: 657317.3.peg.387, 657317.3.peg.3383, 657317.3.peg.56